B_producta (DriesClose/Validation-PaRMMoSaHN): TCA cycle II (plants and fungi)
Organism: an organism or community that the file does not name
18 reactions and 6 genes.

- H2O + Acetyl-CoA + Oxaloacetate => H+ + CoA + Citrate in the cytosol. acetyl-CoA:oxaloacetate C-acetyltransferase (thioester-hydrolysing) (EC 2.3.3.3, 2.3.3.16, 2.3.3.1, 4.1.3.7), encoded by OCPOBL_08480. KEGG R00351; MetaNetX MNXR96920.
- Citrate <=> Isocitrate in the cytosol. citrate hydroxymutase (EC 4.2.1.3, 4.2.1.4), encoded by OCPOBL_16570. KEGG R01324; MetaNetX MNXR95384.
- NAD + Isocitrate => CO2 + NADH + 2-Oxoglutarate in the cytosol. Isocitrate:NAD+ oxidoreductase (decarboxylating) (EC 1.1.1.87, 1.1.1.286), encoded by OCPOBL_03985. KEGG R00709; MetaNetX MNXR100782.
- Isocitrate <=> H2O + cis-Aconitate in the cytosol. isocitrate hydro-lyase (cis-aconitate-forming) (EC 4.2.1.3, 4.2.1.4), encoded by OCPOBL_16570. KEGG R01900; MetaNetX MNXR95387.
- Citrate <=> H2O + cis-Aconitate in the cytosol. citrate hydro-lyase (cis-aconitate-forming) (EC 4.2.1.3, 4.2.1.4), encoded by OCPOBL_16570. KEGG R01325; MetaNetX MNXR95386.
- D-threo-Isocitric acid <=> H2O + cis-Aconitate in the cytosol. isocitrate hydro-lyase (cis-aconitate-forming) (EC 4.2.1.3, 4.2.1.4), encoded by OCPOBL_16570.
- D-erythro-Isocitric acid <=> H2O + cis-Aconitate in the cytosol. isocitrate hydro-lyase (cis-aconitate-forming) (EC 4.2.1.3, 4.2.1.4), encoded by OCPOBL_16570.
- Citrate <=> D-threo-Isocitric acid in the cytosol. citrate hydroxymutase (EC 4.2.1.3, 4.2.1.4), encoded by OCPOBL_16570.
- Citrate <=> D-erythro-Isocitric acid in the cytosol. citrate hydroxymutase (EC 4.2.1.3, 4.2.1.4), encoded by OCPOBL_16570.
- L-Malate <=> H2O + Fumarate in the cytosol. (S)-malate hydro-lyase (fumarate-forming) (EC 4.2.1.2), encoded by OCPOBL_10285. KEGG R01082; MetaNetX MNXR99705.
- Fumarate + Menaquinol 8 => Succinate + Menaquinone 8 in the cytosol. fumarate reductase (EC 1.3.5.1), encoded by OCPOBL_18900.
- ATP + CoA + Succinate <=> Phosphate + ADP + Succinyl-CoA in the cytosol. Succinate:CoA ligase (ADP-forming) (EC 6.2.1.5), no gene assigned. KEGG R00405; MetaNetX MNXR104635.
- Succinate + Ubiquinone-8 => Fumarate + Ubiquinol-8 in the cytosol. fumarate reductase complex (i.e. FRD, involved in anaerobic respiration, repressed in aerobic respiration) (EC 1.3.5.1), encoded by OCPOBL_14035.
- Fumarate + 2-Demethylmenaquinol 8 => Succinate + 2-Demethylmenaquinone 8 in the cytosol. fumarate reductase (EC 1.3.5.1), encoded by OCPOBL_18900.
- Succinate + Ubiquinone-6 => Fumarate + Ubiquinol-6 in the cytosol. Succinic dehydrogenase (EC 1.3.5.1), encoded by OCPOBL_14035.
- Fumarate [cytosol] + mql7 [extracellular space] <=> Succinate [cytosol] + Menaquinone 7 [extracellular space]. succinate dehydrogenase (menaquinol 7:0 proton) (EC 1.3.5.1), encoded by OCPOBL_18900.
- Fumarate [cytosol] + methymenaquinol 7 [extracellular space] => Succinate [cytosol] + methylmenaquinone 7 [extracellular space]. succinate dehydrogenase (methylmenaquinol 7: 0proton) (EC 1.3.5.1), encoded by OCPOBL_18900.
- H+ + ATP + CoA + Itaconate <=> Phosphate + ADP + Itaconyl-CoA in the cytosol. Itaconate:CoA ligase (ADP-forming) (EC 6.2.1.5), no gene assigned. KEGG R02404; MetaNetX MNXR100884.

Genes: OCPOBL_08480, OCPOBL_03985, OCPOBL_10285, OCPOBL_16570, OCPOBL_18900, OCPOBL_14035